Pathway: Microbial metabolism in diverse environments - Thiopseudomonas alkaliphila (part 2 of 2)
KEGG pathway pbb01120
Organism: Thiopseudomonas alkaliphila (Prokaryotes > Bacteria > other Gammaproteobacteria > Thiopseudomonas)
The steps and any description are KEGG's general ones. This genome's genes are matched to them by orthology.

Further reactions
Thiosulfate <=> Tetrathionate. 2 Thiosulfate + 2 Ferricytochrome c <=> Tetrathionate + 2 Ferrocytochrome c (R00029, EC 1.8.2.2). Catalysed by thiosulfate dehydrogenase: AKN87_06270, AKN87_09635, AKN87_10805.
Thiosulfate <=> Sulfate. Thiosulfate + 5 H2O + 8 Ferricytochrome c <=> 2 Sulfate + 8 Ferrocytochrome c + 10 H+ (R10151). Catalysed by sulfur-oxidizing protein SoxY: AKN87_02755.
Acetaldehyde <=> Acetate. Acetaldehyde + NADP+ + H2O <=> Acetate + NADPH + H+ (R00711, EC 1.2.1.-). Catalysed by aldehyde dehydrogenase: AKN87_02745.
Succinate <=> Succinyl-CoA. Succinyl-CoA + Acetate <=> Acetyl-CoA + Succinate (R10343, EC 2.8.3.18). Catalysed by succinyl-CoA:acetate CoA-transferase: AKN87_07040.
(S)-Malate <=> Glyoxylate. (S)-Malate + CoA <=> Acetyl-CoA + H2O + Glyoxylate (R00472, EC 2.3.3.9). Catalysed by malate synthase: AKN87_10230.
Pyruvate <=> Phosphoenolpyruvate. ATP + Pyruvate <=> ADP + Phosphoenolpyruvate (R00200, EC 2.7.1.40). Catalysed by pyruvate kinase: AKN87_03840.
Pyruvate <=> Acetyl-CoA. Pyruvate + CoA + NAD+ <=> Acetyl-CoA + CO2 + NADH + H+ (R00209, EC 1.2.1.104). Catalysed by pyruvate dehydrogenase E1 component: aceE (AKN87_06630); dihydrolipoyl dehydrogenase: AKN87_02570, AKN87_04720; pyruvate dehydrogenase E2 component (dihydrolipoyllysine-residue acetyltransferase): AKN87_06625.
Succinate semialdehyde <=> Succinate. Succinate semialdehyde + NAD+ + H2O <=> Succinate + NADH + H+ (R00713, EC 1.2.1.16). Catalysed by succinate-semialdehyde dehydrogenase / glutarate-semialdehyde dehydrogenase: gabD.
Succinate semialdehyde <=> Succinate. Succinate semialdehyde + NADP+ + H2O <=> Succinate + NADPH + H+ (R00714, EC 1.2.1.16, 1.2.1.79). Catalysed by succinate-semialdehyde dehydrogenase / glutarate-semialdehyde dehydrogenase: gabD.
L-Glutamate <=> 2-Oxoglutarate. L-Glutamate + NAD+ + H2O <=> 2-Oxoglutarate + Ammonia + NADH + H+ (R00243, EC 1.4.1.3). Catalysed by glutamate dehydrogenase (NAD(P)+): AKN87_06425.
2-Oxoglutarate <=> Succinyl-CoA. 2-Oxoglutarate + CoA + NAD+ <=> Succinyl-CoA + CO2 + NADH + H+ (R08549, EC 1.2.1.105). Catalysed by 2-oxoglutarate dehydrogenase E1 component: AKN87_04730; dihydrolipoyl dehydrogenase: AKN87_02570, AKN87_04720; 2-oxoglutarate dehydrogenase E2 component (dihydrolipoamide succinyltransferase): AKN87_04725.
L-Glutamate <=> L-Glutamyl-tRNA(Glu). tRNA(Glu) + L-Glutamate + ATP <=> L-Glutamyl-tRNA(Glu) + Diphosphate + AMP (R05578, EC 6.1.1.17). Catalysed by glutamyl-tRNA synthetase: AKN87_02890.
L-Glutamyl-tRNA(Glu) <=> (S)-4-Amino-5-oxopentanoate. L-Glutamyl-tRNA(Glu) + NADPH + H+ <=> (S)-4-Amino-5-oxopentanoate + tRNA(Glu) + NADP+ (R04109, EC 1.2.1.70). Catalysed by glutamyl-tRNA reductase: AKN87_04160.
(S)-4-Amino-5-oxopentanoate <=> 5-Aminolevulinate. 5-Aminolevulinate <=> (S)-4-Amino-5-oxopentanoate (R02272, EC 5.4.3.8). Catalysed by glutamate-1-semialdehyde 2,1-aminomutase: AKN87_00205.
5-Aminolevulinate <=> Porphobilinogen. 2 5-Aminolevulinate <=> Porphobilinogen + 2 H2O (R00036, EC 4.2.1.24). Catalysed by porphobilinogen synthase: AKN87_10265.
Porphobilinogen <=> Hydroxymethylbilane. 4 Porphobilinogen + H2O <=> Hydroxymethylbilane + 4 Ammonia (R00084, EC 2.5.1.61). Catalysed by hydroxymethylbilane synthase: AKN87_10755.
Hydroxymethylbilane <=> Uroporphyrinogen III. Hydroxymethylbilane <=> Uroporphyrinogen III + H2O (R03165, EC 4.2.1.75). Catalysed by uroporphyrinogen-III synthase: AKN87_10750.
Uroporphyrinogen III <=> Precorrin 2. 2 S-Adenosyl-L-methionine + Uroporphyrinogen III <=> 2 S-Adenosyl-L-homocysteine + Precorrin 2 (R03194, EC 2.1.1.107). Catalysed by uroporphyrin-III C-methyltransferase / precorrin-2 dehydrogenase / sirohydrochlorin ferrochelatase: AKN87_09260; uroporphyrin-III C-methyltransferase: AKN87_10745.
Precorrin 2 <=> Sirohydrochlorin. Precorrin 2 + NAD+ <=> Sirohydrochlorin + NADH + H+ (R03947, EC 1.3.1.76). Catalysed by uroporphyrin-III C-methyltransferase / precorrin-2 dehydrogenase / sirohydrochlorin ferrochelatase: AKN87_09260.
Isocitrate <=> Glyoxylate. Isocitrate <=> Succinate + Glyoxylate (R00479, EC 4.1.3.1). Catalysed by isocitrate/methylisocitrate lyase: AKN87_05270.
3-Phospho-D-glycerate <=> 3-Phosphonooxypyruvate. 3-Phospho-D-glycerate + NAD+ <=> 3-Phosphonooxypyruvate + NADH + H+ (R01513, EC 1.1.1.95). Catalysed by D-3-phosphoglycerate dehydrogenase / 2-oxoglutarate reductase: AKN87_07535.
D-Ribose 5-phosphate <=> 5-Phospho-alpha-D-ribose 1-diphosphate. ATP + D-Ribose 5-phosphate <=> AMP + 5-Phospho-alpha-D-ribose 1-diphosphate (R01049, EC 2.7.6.1). Catalysed by ribose-phosphate pyrophosphokinase: AKN87_04185.
Glutaconyl-1-CoA <=> Crotonoyl-CoA. Glutaconyl-1-CoA <=> Crotonoyl-CoA + CO2 (R03028, EC 1.3.8.6, 7.2.4.5). Catalysed by carboxybiotin decarboxylase: AKN87_04275.
Hydrogen sulfide + O-Acetyl-L-serine <=> Acetate + L-Cysteine. O-Acetyl-L-serine + Hydrogen sulfide <=> L-Cysteine + Acetate (R00897, EC 2.5.1.47). Catalysed by cysteine synthase: AKN87_04270.
L-Serine <=> 5,10-Methylenetetrahydromethanopterin. L-Serine + 5,6,7,8-Tetrahydromethanopterin <=> 5,10-Methylenetetrahydromethanopterin + Glycine + H2O (R09099, EC 2.1.2.1). Catalysed by glycine hydroxymethyltransferase: glyA.
2-Phospho-D-glycerate <=> 3-Phospho-D-glycerate (R01518, EC 5.4.2.12). Catalysed by 2,3-bisphosphoglycerate-independent phosphoglycerate mutase: AKN87_08040.
alpha-D-Glucose 6-phosphate <=> beta-D-Fructose 6-phosphate (R02740, EC 5.3.1.9). Catalysed by glucose-6-phosphate isomerase: AKN87_05865.
4-Hydroxybenzoate <=> Phenol. 4-Hydroxybenzoate <=> Phenol + CO2 (R01238, EC 4.1.1.61). Catalysed by flavin prenyltransferase: AKN87_06530.
4-Hydroxybenzoate <=> 4-Hydroxybenzoyl-CoA. 4-Hydroxybenzoyl-CoA + H2O <=> 4-Hydroxybenzoate + CoA (R01301, EC 3.1.2.23). Catalysed by 4-hydroxybenzoyl-CoA thioesterase: AKN87_06390.
Methylamine <=> Formaldehyde. Methylamine + H2O + 2 Amicyanin <=> Formaldehyde + Ammonia + 2 Reduced amicyanin + 2 H+ (R00606, EC 1.4.9.1). Catalysed by quinohemoprotein amine dehydrogenase: AKN87_05350.
S-(Hydroxymethyl)glutathione <=> S-Formylglutathione. S-(Hydroxymethyl)glutathione + NAD+ <=> S-Formylglutathione + NADH + H+ (R06983, EC 1.1.1.284). Catalysed by S-(hydroxymethyl)glutathione dehydrogenase / alcohol dehydrogenase: AKN87_02130.
S-Formylglutathione <=> Formate. S-Formylglutathione + H2O <=> Formate + Glutathione (R00527, EC 3.1.2.12). Catalysed by S-formylglutathione hydrolase: AKN87_02135.
L-Aspartate 4-semialdehyde <=> (2S,4S)-4-Hydroxy-2,3,4,5-tetrahydrodipicolinate. L-Aspartate 4-semialdehyde + Pyruvate <=> (2S,4S)-4-Hydroxy-2,3,4,5-tetrahydrodipicolinate + H2O (R10147, EC 4.3.3.7). Catalysed by 4-hydroxy-tetrahydrodipicolinate synthase: AKN87_04455.
3-Hydroxypimeloyl-CoA <=> 3-Oxopimeloyl-CoA. 3-Hydroxypimeloyl-CoA + NAD+ <=> 3-Oxopimeloyl-CoA + NADH + H+ (R05305, EC 1.1.1.35). Catalysed by 3-hydroxyacyl-CoA dehydrogenase / enoyl-CoA hydratase / 3-hydroxybutyryl-CoA epimerase / enoyl-CoA isomerase: fadB.
3-Oxopimeloyl-CoA <=> Glutaryl-CoA. 3-Oxopimeloyl-CoA + CoA <=> Glutaryl-CoA + Acetyl-CoA (R05586, EC 2.3.1.16). Catalysed by acetyl-CoA acyltransferase: fadA.
Ammonia <=> L-Glutamine. ATP + L-Glutamate + Ammonia <=> ADP + Orthophosphate + L-Glutamine (R00253, EC 6.3.1.2). Catalysed by glutamine synthetase: glnA (AKN87_06890).
3'-Phosphoadenylyl sulfate <=> Adenylyl sulfate. 3'-Phosphoadenylyl sulfate + H2O <=> Adenylyl sulfate + Orthophosphate (R00508, EC 3.1.3.7). Catalysed by 3'(2'), 5'-bisphosphate nucleotidase: AKN87_09455.
O-Succinyl-L-homoserine + Hydrogen sulfide <=> L-Homocysteine + Succinate (R01288, EC 2.5.1.-). Catalysed by O-succinylhomoserine sulfhydrylase: AKN87_00020.
Hydrogen sulfide <=> Polysulfide. n Hydrogen sulfide + n Quinone <=> Polysulfide + n Hydroquinone (R10152, EC 1.8.5.4). Catalysed by sulfide:quinone oxidoreductase: AKN87_11465.
Thiosulfate <=> Sulfite. Thiosulfate + Cyanide ion <=> Sulfite + Thiocyanate (R01931, EC 2.8.1.1). Catalysed by thiosulfate/3-mercaptopyruvate sulfurtransferase: AKN87_02390, AKN87_07155; thiosulfate sulfurtransferase: AKN87_01180.
Thiosulfate <=> Tetrathionate. Tetrathionate + 2 e- <=> 2 Thiosulfate (R10150). Catalysed by tetrathionate reductase subunit A: AKN87_08300; tetrathionate reductase subunit B: AKN87_08310; tetrathionate reductase subunit C: AKN87_08305.
D-Glucose 1-phosphate <=> UDP-glucose. UTP + D-Glucose 1-phosphate <=> Diphosphate + UDP-glucose (R00289, EC 2.7.7.9). Catalysed by UTP--glucose-1-phosphate uridylyltransferase: AKN87_03905.
UDP-glucose <=> UDP-glucuronate. UDP-glucose + H2O + 2 NAD+ <=> UDP-glucuronate + 2 NADH + 2 H+ (R00286, EC 1.1.1.22). Catalysed by UDPglucose 6-dehydrogenase: AKN87_11430.
O-Phospho-L-serine <=> L-Serine. O-Phospho-L-serine + H2O <=> L-Serine + Orthophosphate (R00582, EC 3.1.3.3). Catalysed by phosphoserine phosphatase: AKN87_06755; phosphoserine / homoserine phosphotransferase: thrH (AKN87_03250).
Ethanol <=> Acetaldehyde. Ethanol + NAD+ <=> Acetaldehyde + NADH + H+ (R00754, EC 1.1.1.1). Catalysed by S-(hydroxymethyl)glutathione dehydrogenase / alcohol dehydrogenase: AKN87_02130; alcohol dehydrogenase: AKN87_00850.
D-Fructose 1-phosphate <=> Glycerone phosphate. D-Fructose 1-phosphate <=> Glycerone phosphate + D-Glyceraldehyde (R02568, EC 4.1.2.13). Catalysed by fructose-bisphosphate aldolase, class II: AKN87_08145.
D-Glucose 1-phosphate <=> alpha-D-Glucose 6-phosphate (R00959, EC 5.4.2.2). Catalysed by phosphomannomutase / phosphoglucomutase: AKN87_07630.
Pyridoxamine <=> Pyridoxal. Pyridoxamine + H2O + Oxygen <=> Pyridoxal + Ammonia + Hydrogen peroxide (R01710, EC 1.4.3.5). Catalysed by pyridoxamine 5'-phosphate oxidase: AKN87_02370.
Pyridoxine <=> Pyridoxal. Pyridoxine + Oxygen <=> Pyridoxal + Hydrogen peroxide (R01711, EC 1.4.3.5). Catalysed by pyridoxamine 5'-phosphate oxidase: AKN87_02370.
L-Homoserine <=> O-Phospho-L-homoserine. ATP + L-Homoserine <=> ADP + O-Phospho-L-homoserine (R01771, EC 2.7.1.39). Catalysed by phosphoserine / homoserine phosphotransferase: thrH.
O-Phospho-L-homoserine <=> L-Threonine. O-Phospho-L-homoserine + H2O <=> L-Threonine + Orthophosphate (R01466, EC 4.2.3.1). Catalysed by threonine synthase: AKN87_04115.
L-Homoserine <=> L-Aspartate 4-semialdehyde. L-Homoserine + NAD+ <=> L-Aspartate 4-semialdehyde + NADH + H+ (R01773, EC 1.1.1.3). Catalysed by homoserine dehydrogenase: AKN87_04120.
L-Homoserine <=> L-Aspartate 4-semialdehyde. L-Homoserine + NADP+ <=> L-Aspartate 4-semialdehyde + NADPH + H+ (R01775, EC 1.1.1.3). Catalysed by homoserine dehydrogenase: AKN87_04120.
L-Homoserine <=> O-Succinyl-L-homoserine. Succinyl-CoA + L-Homoserine <=> CoA + O-Succinyl-L-homoserine (R01777, EC 2.3.1.46). Catalysed by homoserine O-acetyltransferase/O-succinyltransferase: metX (AKN87_09500).
meso-2,6-Diaminoheptanedioate <=> L-Lysine. meso-2,6-Diaminoheptanedioate <=> L-Lysine + CO2 (R00451, EC 4.1.1.20). Catalysed by diaminopimelate decarboxylase: AKN87_05810.
2-Carboxy-2,5-dihydro-5-oxofuran-2-acetate <=> 2-Oxo-2,3-dihydrofuran-5-acetate. 2-Carboxy-2,5-dihydro-5-oxofuran-2-acetate <=> 2-Oxo-2,3-dihydrofuran-5-acetate + CO2 (R03470, EC 4.1.1.44). Catalysed by 4-carboxymuconolactone decarboxylase: AKN87_04515, AKN87_04690.
3-Hydroxy-3-(4-methylpent-3-en-1-yl)glutaryl-CoA <=> 7-Methyl-3-oxo-6-octenoyl-CoA. 3-Hydroxy-3-(4-methylpent-3-en-1-yl)glutaryl-CoA <=> 7-Methyl-3-oxo-6-octenoyl-CoA + Acetate (R08090, EC 4.1.3.4). Catalysed by hydroxymethylglutaryl-CoA lyase: AKN87_04670.
7-Methyl-3-oxo-6-octenoyl-CoA <=> 5-Methylhex-4-enoyl-CoA + Acetyl-CoA. 7-Methyl-3-oxo-6-octenoyl-CoA + CoA <=> 5-Methylhex-4-enoyl-CoA + Acetyl-CoA (R08091, EC 2.3.1.16). Catalysed by acetyl-CoA acyltransferase: fadA.
(2E)-5-Methylhexa-2,4-dienoyl-CoA <=> 3-Hydroxy-5-methylhex-4-enoyl-CoA. (2E)-5-Methylhexa-2,4-dienoyl-CoA + H2O <=> 3-Hydroxy-5-methylhex-4-enoyl-CoA (R08093, EC 4.2.1.17). Catalysed by 3-hydroxyacyl-CoA dehydrogenase / enoyl-CoA hydratase / 3-hydroxybutyryl-CoA epimerase / enoyl-CoA isomerase: fadB.
3-Hydroxy-5-methylhex-4-enoyl-CoA <=> 5-Methyl-3-oxo-4-hexenoyl-CoA. 3-Hydroxy-5-methylhex-4-enoyl-CoA + NAD+ <=> 5-Methyl-3-oxo-4-hexenoyl-CoA + NADH + H+ (R08094, EC 1.1.1.35). Catalysed by 3-hydroxyacyl-CoA dehydrogenase / enoyl-CoA hydratase / 3-hydroxybutyryl-CoA epimerase / enoyl-CoA isomerase: fadB.
5-Methyl-3-oxo-4-hexenoyl-CoA <=> 3-Methylcrotonyl-CoA. 5-Methyl-3-oxo-4-hexenoyl-CoA + CoA <=> 3-Methylcrotonyl-CoA + Acetyl-CoA (R08095, EC 2.3.1.16). Catalysed by acetyl-CoA acyltransferase: fadA.
O-Phospho-L-serine <=> 3-Phosphonooxypyruvate. O-Phospho-L-serine + 2-Oxoglutarate <=> 3-Phosphonooxypyruvate + L-Glutamate (R04173, EC 2.6.1.52). Catalysed by phosphoserine aminotransferase: AKN87_03660, AKN87_09270.
2,3,4,5-Tetrahydrodipicolinate <=> (2S,4S)-4-Hydroxy-2,3,4,5-tetrahydrodipicolinate. 2,3,4,5-Tetrahydrodipicolinate + NAD+ + H2O <=> (2S,4S)-4-Hydroxy-2,3,4,5-tetrahydrodipicolinate + NADH + H+ (R04198, EC 1.17.1.8). Catalysed by 4-hydroxy-tetrahydrodipicolinate reductase: AKN87_11550.
2,3,4,5-Tetrahydrodipicolinate <=> (2S,4S)-4-Hydroxy-2,3,4,5-tetrahydrodipicolinate. 2,3,4,5-Tetrahydrodipicolinate + NADP+ + H2O <=> (2S,4S)-4-Hydroxy-2,3,4,5-tetrahydrodipicolinate + NADPH + H+ (R04199, EC 1.17.1.8). Catalysed by 4-hydroxy-tetrahydrodipicolinate reductase: AKN87_11550.
2,3,4,5-Tetrahydrodipicolinate <=> N-Succinyl-2-L-amino-6-oxoheptanedioate. Succinyl-CoA + 2,3,4,5-Tetrahydrodipicolinate + H2O <=> CoA + N-Succinyl-2-L-amino-6-oxoheptanedioate (R04365, EC 2.3.1.117). Catalysed by 2,3,4,5-tetrahydropyridine-2,6-dicarboxylate N-succinyltransferase: AKN87_04085.
N-Succinyl-LL-2,6-diaminoheptanedioate <=> N-Succinyl-2-L-amino-6-oxoheptanedioate. N-Succinyl-LL-2,6-diaminoheptanedioate + 2-Oxoglutarate <=> N-Succinyl-2-L-amino-6-oxoheptanedioate + L-Glutamate (R04475, EC 2.6.1.17). Catalysed by acetylornithine/N-succinyldiaminopimelate aminotransferase: AKN87_09280.
Ethanol <=> Acetaldehyde. Ethanol + 2 Ferricytochrome c <=> 2 Ferrocytochrome c + Acetaldehyde + 2 H+ (R05198, EC 1.1.2.8). Catalysed by alcohol dehydrogenase (cytochrome c): AKN87_02765.
2-Chloroethanol <=> Chloroacetaldehyde. 2-Chloroethanol + 2 Ferricytochrome c <=> Chloroacetaldehyde + 2 Ferrocytochrome c + 2 H+ (R05285, EC 1.1.2.8). Catalysed by alcohol dehydrogenase (cytochrome c): AKN87_02765.
trans-3-Chloro-2-propene-1-ol <=> trans-3-Chloroallyl aldehyde. trans-3-Chloro-2-propene-1-ol + NAD+ <=> trans-3-Chloroallyl aldehyde + NADH + H+ (R05233, EC 1.1.1.1). Catalysed by S-(hydroxymethyl)glutathione dehydrogenase / alcohol dehydrogenase: AKN87_02130; alcohol dehydrogenase: AKN87_00850.
cis-3-Chloro-2-propene-1-ol <=> cis-3-Chloroallyl aldehyde. cis-3-Chloro-2-propene-1-ol + NAD+ <=> cis-3-Chloroallyl aldehyde + NADH + H+ (R05234, EC 1.1.1.1). Catalysed by S-(hydroxymethyl)glutathione dehydrogenase / alcohol dehydrogenase: AKN87_02130; alcohol dehydrogenase: AKN87_00850.
Phenylacetaldehyde <=> Phenylacetic acid. Phenylacetaldehyde + NAD+ + H2O <=> Phenylacetic acid + NADH + H+ (R02536, EC 1.2.1.39). Catalysed by phenylacetaldehyde dehydrogenase: AKN87_05355.
Benzoylacetyl-CoA <=> Benzoyl-CoA. Benzoylacetyl-CoA + CoA <=> Benzoyl-CoA + Acetyl-CoA (R05506, EC 2.3.1.16). Catalysed by acetyl-CoA acyltransferase: fadA.
Trimethylamine N-oxide <=> Trimethylamine. Trimethylamine + NADPH + H+ + Oxygen <=> Trimethylamine N-oxide + NADP+ + H2O (R05623, EC 1.14.13.148). Catalysed by trimethylamine monooxygenase: AKN87_04520.
1-Hydroxymethylnaphthalene <=> 1-Naphthaldehyde. 1-Hydroxymethylnaphthalene + NAD+ <=> 1-Naphthaldehyde + NADH + H+ (R06917, EC 1.1.1.1). Catalysed by S-(hydroxymethyl)glutathione dehydrogenase / alcohol dehydrogenase: AKN87_02130; alcohol dehydrogenase: AKN87_00850.
(2-Naphthyl)methanol <=> 2-Naphthaldehyde. (2-Naphthyl)methanol + NAD+ <=> 2-Naphthaldehyde + NADH + H+ (R06927, EC 1.1.1.1). Catalysed by S-(hydroxymethyl)glutathione dehydrogenase / alcohol dehydrogenase: AKN87_02130; alcohol dehydrogenase: AKN87_00850.
Trinitrotoluene <=> 4-Hydroxylamino-2,6-dinitrotoluene. Trinitrotoluene + 2 NADPH + 2 H+ <=> 4-Hydroxylamino-2,6-dinitrotoluene + 2 NADP+ + H2O (R08014, EC 1.-.-.-). Catalysed by nitroreductase / dihydropteridine reductase: AKN87_06100.
Trinitrotoluene <=> 4-Hydroxylamino-2,6-dinitrotoluene. Trinitrotoluene + 2 NADH + 2 H+ <=> 4-Hydroxylamino-2,6-dinitrotoluene + 2 NAD+ + H2O (R08017, EC 1.-.-.-). Catalysed by nitroreductase / dihydropteridine reductase: AKN87_06100.
Trinitrotoluene <=> 2-Hydroxylamino-4,6-dinitrotoluene. Trinitrotoluene + 2 NADH + 2 H+ <=> 2-Hydroxylamino-4,6-dinitrotoluene + 2 NAD+ + H2O (R08042, EC 1.-.-.-). Catalysed by nitroreductase / dihydropteridine reductase: AKN87_06100.
3,24-Dioxocholest-4-en-26-oyl-CoA <=> 3-Oxochol-4-en-24-oyl-CoA. 3,24-Dioxocholest-4-en-26-oyl-CoA + CoA <=> 3-Oxochol-4-en-24-oyl-CoA + Propanoyl-CoA (R13467, EC 2.3.1.16). Catalysed by acetyl-CoA acyltransferase: fadA.
3,22-Dioxochol-4-en-24-oyl-CoA <=> 3-Oxopregnene-20-carboxyl-CoA. 3,22-Dioxochol-4-en-24-oyl-CoA + CoA <=> 3-Oxopregnene-20-carboxyl-CoA + Acetyl-CoA (R13471, EC 2.3.1.16). Catalysed by acetyl-CoA acyltransferase: fadA.
3-[(3aS,4S,5R,7aS)-5-Hydroxy-7a-methyl-1-oxooctahydro-1H-inden-4-yl]-3-oxopropanoyl-CoA <=> (3aS,4S,5R,7aS)-5-Hydroxy-7a-methyl-1-oxooctahydro-1H-indene-4-carboxyl-CoA + Acetyl-CoA. 3-[(3aS,4S,5R,7aS)-5-Hydroxy-7a-methyl-1-oxooctahydro-1H-inden-4-yl]-3-oxopropanoyl-CoA + CoA <=> (3aS,4S,5R,7aS)-5-Hydroxy-7a-methyl-1-oxooctahydro-1H-indene-4-carboxyl-CoA + Acetyl-CoA (R13479, EC 2.3.1.16). Catalysed by acetyl-CoA acyltransferase: fadA.
9-Carboxy-6-methyl-3,7-dioxononanoyl-CoA <=> 7-Carboxy-4-methyl-5-oxoheptanoyl-CoA. 9-Carboxy-6-methyl-3,7-dioxononanoyl-CoA + CoA <=> 7-Carboxy-4-methyl-5-oxoheptanoyl-CoA + Acetyl-CoA (R13483, EC 2.3.1.16). Catalysed by acetyl-CoA acyltransferase: fadA.

Other genes on the map
AKN87_11730: 2Fe-2S ferredoxin [K04755]

Modules complete in this genome
Pentose phosphate pathway, non-oxidative phase, fructose-6P => ribose-5P (M00007)
Entner-Doudoroff pathway, glucose-6P => glyceraldehyde-3P + pyruvate (M00008)
Phosphate acetyltransferase-acetate kinase pathway, acetyl-CoA => acetate (M00579)
Methylcitrate cycle (M00982)
